Path2Models BMID000000140530: Pentose phosphate pathway
Organism: Bacillus licheniformis (strain DSM 13 / ATCC 14580)
30 reactions and 30 genes.
The model assigns no subsystems; reactions are grouped by the KEGG pathway of their KEGG reaction, so a group may be only a fragment of its pathway. Arrows are two-way because the pipeline did not curate directions.

reaction | equation | compartment | EC | gene rule | PMID
MNXR2184_i: D-fructose-1,6-bisphosphate D-glyceraldehyde-3-phosphate-lyase (glycerone-phosphate-forming) | D-fructofuranose 1,6-bisphosphate(4-) <=> D-glyceraldehyde 3-phosphate + glycerone phosphate | intracellular | 4.1.2.13 | BL03969 | -
MNXR1488_i: 2-dehydro-3-deoxy-D-gluconate-6-phosphate D-glyceraldehyde-3-phosphate-lyase | pyruvate + D-glyceraldehyde 3-phosphate <=> 2-dehydro-3-deoxy-6-phosphonato-D-gluconate(3-) | intracellular | 4.1.2.-, 4.1.2.14 | BL02470 or BL03850 | -
MNXR1485_i: ATP:2-dehydro-3-deoxy-D-gluconate 6-phosphotransferase | H(+) + 2-dehydro-3-deoxy-6-phosphonato-D-gluconate(3-) + ADP <=> ATP + 2-dehydro-3-deoxy-D-gluconate | intracellular | 2.7.1.45 | BL02471 or BL03849 | -
MNXR1794_i: 2-deoxy-D-ribose-5-phosphate acetaldehyde-lyase (D-glyceraldehyde-3-phosphate-forming) | D-glyceraldehyde 3-phosphate + acetaldehyde <=> 2-deoxy-D-ribofuranose 5-phosphate(2-) | intracellular | 4.1.2.4 | BL00229 or BL02102 | -
MNXR34453_i: R02750 | H(+) + 2-deoxy-D-ribofuranose 5-phosphate(2-) + ADP <=> ATP + Deoxyribose | intracellular | 2.7.1.15 | BL02439 | -
MNXR4396_i: 2-deoxy-D-ribose 1-phosphate 1,5-phosphomutase | 2-deoxy-alpha-D-ribose 1-phosphate(2-) <=> 2-deoxy-D-ribofuranose 5-phosphate(2-) | intracellular | 5.4.2.7 | BL00772 | -
MNXR56324_i: Sedoheptulose-7-phosphate:D-glyceraldehyde-3-phosphate glycolaldehyde transferase | sedoheptulose 7-phosphate(2-) + D-glyceraldehyde 3-phosphate <=> D-xylulose 5-phosphate(2-) + D-ribose 5-phosphate | intracellular | 2.2.1.1 | BL01777 or BL02934 or BL05028 | -
MNXR55861_i: ATP:D-ribose-5-phosphate diphosphotransferase | H(+) + AMP + 5-phosphoribosyl diphosphate <=> ATP + D-ribose 5-phosphate | intracellular | 2.7.6.1 | BL00519 | -
MNXR55844_i: D-Ribose 1,5-phosphomutase | alpha-D-ribose 1-phosphate(2-) <=> D-ribose 5-phosphate | intracellular | 5.4.2.2, 5.4.2.7 | BL00772 or BL02901 | -
MNXR57089_i: ATP:D-ribose 5-phosphotransferase | H(+) + ADP + D-ribose 5-phosphate <=> ATP + beta-D-ribose | intracellular | 2.7.1.15 | BL02439 | -
MNXR55894_i: D-ribose-5-phosphate aldose-ketose-isomerase | D-ribulose 5-phosphate(2-) <=> D-ribose 5-phosphate | intracellular | 5.3.1.20, 5.3.1.6 | BL03989 | -
MNXR4653_i: D-Ribulose-5-phosphate 3-epimerase | D-xylulose 5-phosphate(2-) <=> D-ribulose 5-phosphate(2-) | intracellular | 5.1.3.1 | BL02305 | -
MNXR2793_i: 6-phospho-D-gluconate:NADP+ 2-oxidoreductase (decarboxylating) | CO(2) + D-ribulose 5-phosphate(2-) + NADPH <=> 6-phosphonatooxy-D-gluconate + NADP(+) | intracellular | 1.1.1.-, 1.1.1.44 | BL00198 or BL01383 | -
MNXR4190_i: 6-Phospho-D-glucono-1,5-lactone lactonohydrolase | H2O + 6-O-phosphono-D-glucono-1,5-lactone <=> H(+) + 6-phosphonatooxy-D-gluconate | intracellular | 3.1.1.31 | BL02413 | -
MNXR2794_i: ATP:D-Gluconate 6-phosphotransferase | H(+) + 6-phosphonatooxy-D-gluconate + ADP <=> ATP + D-gluconate | intracellular | 2.7.1.12 | BL00195 | -
MNXR6884_i: D-gluconate:NADP+ 2-oxidoreductase | H(+) + 2-dehydro-D-gluconate + NADPH <=> D-gluconate + NADP(+) | intracellular | 1.1.1.215 | BL03603 | -
MNXR59281_i: D-Gluconate:(acceptor) 2-oxidoreductase | H(+) + D-gluconate + FAD <=> H(+) + FADH2 + 2-dehydro-D-gluconate | intracellular | 1.1.99.3 | BL03603 | -
MNXR2456_i: D-glucose-6-phosphate:NADP+ 1-oxidoreductase | H(+) + 6-O-phosphono-D-glucono-1,5-lactone + NADPH <=> NADP(+) + beta-D-glucose 6-phosphate(2-) | intracellular | 1.1.1.49 | BL01964 | -
MNXR6501_i: alpha-D-Glucose 6-phosphate ketol-isomerase | alpha-D-glucose 6-phosphate(2-) <=> beta-D-glucose 6-phosphate(2-) | intracellular | 5.1.3.15, 5.3.1.9 | BL02591 | -
MNXR6068_i: beta-D-Glucose:NADP+ 1-oxoreductase | H(+) + D-glucono-1,5-lactone + NADPH <=> beta-D-glucose + NADP(+) | intracellular | 1.1.1.119, 1.1.1.47 | BL01382 or BL01687 | -
MNXR14840_i: beta-D-Glucose:NAD+ 1-oxoreductase | H(+) + NADH(2-) + D-glucono-1,5-lactone <=> beta-D-glucose + NAD(+) | intracellular | 1.1.1.118, 1.1.1.47 | BL01382 or BL01687 | -
MNXR6933_i: beta-D-Glucose:oxygen 1-oxidoreductase | beta-D-glucose + dioxygen <=> hydrogen peroxide + D-glucono-1,5-lactone | intracellular | 1.1.3.4, 1.1.3.5 | BL01382 or BL01687 | -
MNXR5933_i: D-arabino-hex-3-ulose-6-phosphate formaldehyde-lyase (D-ribulose-5-phosphate-forming) | D-ribulose 5-phosphate(2-) + formaldehyde <=> D-arabino-hex-3-ulose 6-phosphate(2-) | intracellular | 4.1.2.-, 4.1.2.43 | BL02045 | -
MNXR36673_i: D-arabino-hex-3-ulose-6-phosphate isomerase | beta-D-fructofuranose 6-phosphate(2-) <=> D-arabino-hex-3-ulose 6-phosphate(2-) | intracellular | 5.3.1.27 | BL02046 | -
MNXR35646_i: D-Fructose 6-phosphate:D-glyceraldehyde-3-phosphate glycolaldehyde transferase | D-xylulose 5-phosphate(2-) + D-erythrose 4-phosphate(2-) <=> D-glyceraldehyde 3-phosphate + beta-D-fructofuranose 6-phosphate(2-) | intracellular | 2.2.1.1 | BL01777 or BL02934 or BL05028 | -
MNXR35645_i: sedoheptulose-7-phosphate:D-glyceraldehyde-3-phosphate glyceronetransferase | D-erythrose 4-phosphate(2-) + beta-D-fructofuranose 6-phosphate(2-) <=> sedoheptulose 7-phosphate(2-) + D-glyceraldehyde 3-phosphate | intracellular | 2.2.1.2 | BL03970 | -
MNXR39694_i: ATP:D-fructose-6-phosphate 1-phosphotransferase | H(+) + D-fructofuranose 1,6-bisphosphate(4-) + ADP <=> ATP + beta-D-fructofuranose 6-phosphate(2-) | intracellular | 2.7.1.11 | BL00403 or BL03972 | -
MNXR39683_i: D-Fructose-1,6-bisphosphate 1-phosphohydrolase | H2O + D-fructofuranose 1,6-bisphosphate(4-) <=> beta-D-fructofuranose 6-phosphate(2-) + phosphate | intracellular | 3.1.3.11 | BL03972 or BL00403 | -
MNXR35757_i: alpha-D-Glucose 6-phosphate ketol-isomerase | beta-D-fructofuranose 6-phosphate(2-) <=> alpha-D-glucose 6-phosphate(2-) | intracellular | 5.3.1.9 | BL02591 | -
MNXR39702_i: ADP:D-fructose-6-phosphate 1-phosphotransferase | H(+) + AMP + D-fructofuranose 1,6-bisphosphate(4-) <=> ADP + beta-D-fructofuranose 6-phosphate(2-) | intracellular | 2.7.1.146 | BL00403 or BL03972 | -